universe_draft (cdanielmachado/carveme): Xylan Metabolism
Organism: an organism or community that the file does not name
6 reactions.
The model file names no subsystems; reactions are grouped by the subsystem or pathway that their identifiers have in BiGG, VMH, KEGG or MetaCyc, so a group may be only a fragment of its pathway.

1. Alpha-glucuronidase, de-branching xylan
   H2O + Xylan (4 backbone units, 1 glcur side chain) ⇌ D-Glucuronate + Xylotetraose  (cytosol)

2. Exo-xylosidase
   3 H2O + Xylotetraose ⇌ 4 D-Xylose  (cytosol)

3. Exo-xylosidase
   2 H2O + Xylotriose ⇌ 3 D-Xylose  (cytosol)

4. Exo-xylosidase
   H2O + Xylobiose ⇌ 2 D-Xylose  (cytosol)

5. Xylanase (endo-acting) (extracellular)
   H2O + Xylan (12 backbone units, 3 glcur side chain) ⇌ Xylan (4 backbone units, 1 glcur side chain) + Xylan (8 backbone units, 2 glcur side chain)  (extracellular space)

6. Xylanase (endo-acting) (extracellular)
   H2O + Xylan (8 backbone units, 2 glcur side chain) ⇌ 2 Xylan (4 backbone units, 1 glcur side chain)  (extracellular space)